One carbon pool by folate in Chlamydomonas reinhardtii
Subsystem of iCre1355_mixo (pramotec/GSMN_chlamy), a genome-scale metabolic model of Chlamydomonas reinhardtii. It holds 17 reactions and 13 genes.

reaction | equation | compartment | EC | gene rule | PMID
MDUMT: 5,10-Methylenetetrahydrofolate:dUMP C-methyltransferase | dUMP + 5,10-Methylenetetrahydrofolate ⇌ 7,8-Dihydrofolate + dTMP | cytosol | - | Cre17.g715900.t1.2 | -
DHFR2i: Dihydrofolate reductase (NAD+) | 7,8-Dihydrofolate + NADH + H+ → 5,6,7,8-Tetrahydrofolate + NAD+ | cytosol | 1.5.1.3 | Cre17.g715900.t1.2 | -
DHFRi: Dihydrofolate reductase (NADP+) | 7,8-Dihydrofolate + NADPH + H+ → 5,6,7,8-Tetrahydrofolate + NADP+ | cytosol | - | Cre17.g715900.t1.2 | -
MTHFOR_nadp: 5,10-methylenetetrahydrofolate:NADP+ oxidoreductase | 5,10-Methylenetetrahydrofolate + NADP+ + H+ ⇌ 5,10-Methenyltetrahydrofolate + NADPH | cytosol | - | Cre17.g698450.t1.2 | -
FTAL: 5-Formiminotetrahydrofolate ammonia-lyase (cyclizing) | 5,10-Methenyltetrahydrofolate + Ammonium → 5-Formiminotetrahydrofolate + 3 H+ | cytosol | 4.3.1.4 | Cre06.g267000.t1.1 | -
FOLR2: Folate reductase | Folate + NADPH + H+ → 7,8-Dihydrofolate + NADP+ | cytosol | 1.5.1.3 | Cre17.g715900.t1.2 | -
FTCL: 5-Formyltetrahydrofolate cyclo-ligase (ADP-forming) | ATP + 5-Formyltetrahydrofolate + H+ → ADP + Phosphate + 5,10-Methenyltetrahydrofolate | mitochondria | 6.3.3.2 | Cre09.g403293.t1.1 | -
FTHFO: 10-formyltetrahydrofolate:NADP+ oxidoreductase | 10-Formyltetrahydrofolate + NADP+ + H2O → 5,6,7,8-Tetrahydrofolate + CO2 + NADPH + H+ | cytosol | - | Cre12.g500150.t1.1 | -
MTAM: 5,10-Methenyltetrahydrofolate aminomethyltransferase | 5-Formyltetrahydrofolate + 2 H+ → 5,10-Methenyltetrahydrofolate + H2O | mitochondria | 2.1.2.10 | Cre10.g459000.t1.1 and (Cre12.g552850.t1.1 or Cre03.g193750.t1.1) | -
FPGFTh: 10-Formyltetrahydrofolate:5'-phosphoribosylglycinamide formyltransferase, chloroplast | 10-Formyltetrahydrofolate + N1-(5-Phospho-D-ribosyl)glycinamide ⇌ 5,6,7,8-Tetrahydrofolate + N2-Formyl-N1-(5-phospho-D-ribosyl)glycinamide + H+ | chloroplast | 2.1.2.2 | Cre12.g550700.t1.2 or Cre18.g749497.t1.1 | -
FGFTh: N2-Formyl-N1-(5-phospho-D-ribosyl)glycinamide formyltransferase, chloroplast | N2-Formyl-N1-(5-phospho-D-ribosyl)glycinamide + 5,6,7,8-Tetrahydrofolate + 3 H+ → N1-(5-Phospho-D-ribosyl)glycinamide + 5,10-Methenyltetrahydrofolate + H2O | chloroplast | 2.1.2.2 | Cre12.g550700.t1.2 or Cre18.g749497.t1.1 | -
FPGFTm: 10-Formyltetrahydrofolate:5'-phosphoribosylglycinamide formyltransferase, mitochondria | 10-Formyltetrahydrofolate + N1-(5-Phospho-D-ribosyl)glycinamide ⇌ 5,6,7,8-Tetrahydrofolate + N2-Formyl-N1-(5-phospho-D-ribosyl)glycinamide + H+ | mitochondria | 2.1.2.2 | Cre12.g550700.t1.2 or Cre07.g318750.t1.2 | -
FGFTm: N2-Formyl-N1-(5-phospho-D-ribosyl)glycinamide formyltransferase, mitochondria | N2-Formyl-N1-(5-phospho-D-ribosyl)glycinamide + 5,6,7,8-Tetrahydrofolate + 3 H+ → N1-(5-Phospho-D-ribosyl)glycinamide + 5,10-Methenyltetrahydrofolate + H2O | mitochondria | 2.1.2.2 | Cre12.g550700.t1.2 or Cre07.g318750.t1.2 | -
METSm: 5-Methyltetrahydrofolate:L-homocysteine S-methyltransferase | 5-Methyltetrahydrofolate + L-Homocysteine ⇌ 5,6,7,8-Tetrahydrofolate + L-Methionine | mitochondria | 2.1.1.13 | Cre06.g250902.t1.1 | -
MTAM_nh4: 5,10-Methenyltetrahydrofolate aminomethyltransferase (ammonia-forming) | S-Aminomethyldihydrolipoylprotein + 5,6,7,8-Tetrahydrofolate + H+ ⇌ Dihydrolipolprotein + 5,10-Methylenetetrahydrofolate + Ammonium | mitochondria | 2.1.2.10 | Cre10.g459000.t1.1 and (Cre12.g552850.t1.1 or Cre03.g193750.t1.1) | -
MTHFO: 5-methyltetrahydrofolate:NAD+ oxidoreductase | 5,10-Methylenetetrahydrofolate + NADH + H+ → 5-Methyltetrahydrofolate + NAD+ | mitochondria | 1.5.1.20 | Cre10.g433600.t1.2 | -
MTHFO_nadp: 5-methyltetrahydrofolate:NADP+ oxidoreductase | 5,10-Methylenetetrahydrofolate + NADPH + H+ → 5-Methyltetrahydrofolate + NADP+ | mitochondria | 1.5.1.20 | Cre10.g433600.t1.2 | -

Genes: Cre12.g550700.t1.2, Cre18.g749497.t1.1, Cre07.g318750.t1.2, Cre17.g715900.t1.2, Cre06.g250902.t1.1, Cre10.g459000.t1.1, Cre12.g552850.t1.1, Cre03.g193750.t1.1, Cre17.g698450.t1.2, Cre06.g267000.t1.1, Cre09.g403293.t1.1, Cre12.g500150.t1.1, Cre10.g433600.t1.2